Phenylalanine metabolism in Lactiplantibacillus plantarum subsp. plantarum
Subsystem of Lactobacillus plantarum subsp. plantarum strain TS12 (Tjmoutinho/Lactobacillus), a genome-scale metabolic model of Lactiplantibacillus plantarum subsp. plantarum. It holds 3 reactions and 4 genes.
The model file names no subsystems; reactions are grouped by the subsystem or pathway that their identifiers have in BiGG, VMH, KEGG or MetaCyc, so a group may be only a fragment of its pathway.

reaction | equation | compartment | EC | gene rule | PMID
2-phenylacetamide amidohydrolase | H2O + H+ + 2-Phenylacetamide ⇌ NH3 + PACT | cytosol | 3.5.1.4 | 337330_._18_._peg_._2492 | -
acetaldehyde:NAD+ oxidoreductase (CoA-acetylating) | NAD + CoA + Acetaldehyde ⇌ NADH + Acetyl-CoA + H+ | cytosol | 1.2.1.10 | 337330_._18_._peg_._2074 or 337330_._18_._peg_._2401 | -
L-Phenylalanine:2-oxoglutarate aminotransferase | 2-Oxoglutarate + L-Phenylalanine ⇌ L-Glutamate + Phenylpyruvate | cytosol | 2.6.1.1, 2.6.1.5, 2.6.1.57 | 337330_._18_._peg_._3199 | -